One subsystem of iSynCJ816-glu (hongzhonglu/AlphaGEM), a genome-scale metabolic model of an organism or community that the file does not name: 10 reactions and 11 genes.
The model file names no subsystems; reactions are grouped by the subsystem or pathway that their identifiers have in BiGG, VMH, KEGG or MetaCyc, so a group may be only a fragment of its pathway.

1. Phosphoribosylpyrophosphate synthetase, EC 2.7.6.1
   ATP C10H12N5O13P3 + Alpha-D-Ribose 5-phosphate <-> AMP C10H12N5O7P + H+ + 5-Phospho-alpha-D-ribose 1-diphosphate  (cytosol)
   Genes: SGL_RS15555
   MetaNetX MNXR103215

2. ATP phosphoribosyltransferase, EC 2.4.2.17
   ATP C10H12N5O13P3 + 5-Phospho-alpha-D-ribose 1-diphosphate -> Diphosphate + 1-(5-Phosphoribosyl)-ATP  (cytosol)
   Genes: SGL_RS16845 and SGL_RS17420
   Rhea 18476, 18475; KEGG R01071; MetaNetX MNXR96132

3. Phosphoribosyl-ATP pyrophosphatase, EC 3.6.1.31
   H2O + 1-(5-Phosphoribosyl)-ATP -> H+ + Diphosphate + 1-(5-Phosphoribosyl)-AMP  (cytosol)
   Genes: SGL_RS18375
   Rhea 22829, 22828; KEGG R04035; MetaNetX MNXR103155

4. Phosphoribosyl-AMP cyclohydrolase, EC 3.5.4.19
   H2O + 1-(5-Phosphoribosyl)-AMP -> 1-(5-Phosphoribosyl)-5-[(5-phosphoribosylamino)methylideneamino]imidazole-4-carboxamide  (cytosol)
   Genes: SGL_RS18375
   Rhea 20049, 20050; KEGG R04037; MetaNetX MNXR103154

5. 1-(5-phosphoribosyl)-5-[(5-phosphoribosylamino)methylideneamino)imidazole-4-carboxamide isomerase, EC 5.3.1.16
   1-(5-Phosphoribosyl)-5-[(5-phosphoribosylamino)methylideneamino]imidazole-4-carboxamide -> 5-[(5-phospho-1-deoxyribulos-1-ylamino)methylideneamino]-1-(5-phosphoribosyl)imidazole-4-carboxamide  (cytosol)
   Genes: SGL_RS17225
   Rhea 15471, 15472; KEGG R04640; MetaNetX MNXR103169

6. Imidazole-glycerol-3-phosphate synthase, EC 4.1.3.-, 2.4.2.-
   L-Glutamine + 5-[(5-phospho-1-deoxyribulos-1-ylamino)methylideneamino]-1-(5-phosphoribosyl)imidazole-4-carboxamide -> 5-Amino-1-(5-Phospho-D-ribosyl)imidazole-4-carboxamide + D-erythro-1-(Imidazol-4-yl)glycerol 3-phosphate + L-Glutamate + H+  (cytosol)
   Genes: hisF [SGL_RS10250] or hisH [SGL_RS15330]
   Rhea 24796, 24794; KEGG R04558; MetaNetX MNXR100811

7. Imidazoleglycerol-phosphate dehydratase, EC 4.2.1.19
   D-erythro-1-(Imidazol-4-yl)glycerol 3-phosphate -> H2O + 3-(Imidazol-4-yl)-2-oxopropyl phosphate  (cytosol)
   Genes: hisB [SGL_RS15395]
   Rhea 11041, 11043; KEGG R03457; MetaNetX MNXR100813

8. Histidinol-phosphate transaminase, EC 2.6.1.9
   L-Glutamate + 3-(Imidazol-4-yl)-2-oxopropyl phosphate <-> 2-Oxoglutarate + L-Histidinol phosphate  (cytosol)
   Genes: hisC [SGL_RS08515]
   Rhea 23747, 23745; KEGG R03243; MetaNetX MNXR95852

9. Histidinol-phosphatase, EC 3.1.3.15
   H2O + L-Histidinol phosphate -> L-Histidinol + Phosphate  (cytosol)
   Genes: SGL_RS15280
   Rhea 14466, 14467; KEGG R03013; MetaNetX MNXR100642

10. Imidazole acetaldeyde dehydrogenase, EC 1.2.1.3
   H2O + Imidazole-4-acetaldehyde + NAD+ -> 2 H+ + Imidazole-4-acetate + NADH  (cytosol)
   Genes: SGL_RS15360
   Rhea 31059, 31060; KEGG R04065; MetaNetX MNXR95745

Genes: SGL_RS18375, SGL_RS16845, SGL_RS17420, SGL_RS17225, hisB, hisF, hisH, SGL_RS15280, SGL_RS15555, hisC, SGL_RS15360

Subsystem: Histidine metabolism